One subsystem of ecModel (SysBioChalmers/EnzymeConstrained_humanModels), a genome-scale metabolic model of Homo sapiens: 84 reactions and 17 genes (part 1 of 2).

1. HMR_5267
   43 ATP + 43 H2O + mitoApo-[ACP] -> 43 ADP + 3 alanine + arginine + asparagine + 13 aspartate + cysteine + 9 glutamate + 3 glutamine + 3 glycine + histidine + 8 isoleucine + 10 leucine + 7 lysine + 5 methionine + 3 phenylalanine + 43 Pi + 5 proline + 3 serine + threonine + 4 tyrosine + 6 valine  (mitochondria)

2. (arm)
   antichymotrypsin + 211 ATP + 211 H2O -> pmet_HMR_5261  (lysosome)
   Genes: CTSA or CTSG or LGMN or CTSZ or CTSH or CTSC or CTSD or CTSL or CTSV or CTSK or CTSS or CTSB or TPP1 or CTSF or CTSO

3. (No1)
   1.5632e-07 prot_P10619 [extracellular] + pmet_HMR_5261 [lysosome] -> 211 ADP [lysosome] + 34 alanine [lysosome] + 16 arginine [lysosome] + 19 asparagine [lysosome] + 25 aspartate [lysosome] + 3 cysteine [lysosome] + 29 glutamate [lysosome] + 17 glutamine [lysosome] + 16 glycine [lysosome] + 9 histidine [lysosome] + 20 isoleucine [lysosome] + 59 leucine [lysosome] + 26 lysine [lysosome] + 14 methionine [lysosome] + 25 phenylalanine [lysosome] + 211 Pi [lysosome] + 16 proline [lysosome] + 30 serine [lysosome] + 29 threonine [lysosome] + 3 tryptophan [lysosome] + 9 tyrosine [lysosome] + 24 valine [lysosome]
   Genes: CTSA

4. (No2)
   pmet_HMR_5261 [lysosome] + 2.7778e-06 prot_P08311 [extracellular] -> 211 ADP [lysosome] + 34 alanine [lysosome] + 16 arginine [lysosome] + 19 asparagine [lysosome] + 25 aspartate [lysosome] + 3 cysteine [lysosome] + 29 glutamate [lysosome] + 17 glutamine [lysosome] + 16 glycine [lysosome] + 9 histidine [lysosome] + 20 isoleucine [lysosome] + 59 leucine [lysosome] + 26 lysine [lysosome] + 14 methionine [lysosome] + 25 phenylalanine [lysosome] + 211 Pi [lysosome] + 16 proline [lysosome] + 30 serine [lysosome] + 29 threonine [lysosome] + 3 tryptophan [lysosome] + 9 tyrosine [lysosome] + 24 valine [lysosome]
   Genes: CTSG

5. (No3)
   pmet_HMR_5261 [lysosome] + 6.0386e-06 prot_Q99538 [extracellular] -> 211 ADP [lysosome] + 34 alanine [lysosome] + 16 arginine [lysosome] + 19 asparagine [lysosome] + 25 aspartate [lysosome] + 3 cysteine [lysosome] + 29 glutamate [lysosome] + 17 glutamine [lysosome] + 16 glycine [lysosome] + 9 histidine [lysosome] + 20 isoleucine [lysosome] + 59 leucine [lysosome] + 26 lysine [lysosome] + 14 methionine [lysosome] + 25 phenylalanine [lysosome] + 211 Pi [lysosome] + 16 proline [lysosome] + 30 serine [lysosome] + 29 threonine [lysosome] + 3 tryptophan [lysosome] + 9 tyrosine [lysosome] + 24 valine [lysosome]
   Genes: LGMN

6. (No4)
   pmet_HMR_5261 [lysosome] + 4.5687e-05 prot_Q9UBR2 [extracellular] -> 211 ADP [lysosome] + 34 alanine [lysosome] + 16 arginine [lysosome] + 19 asparagine [lysosome] + 25 aspartate [lysosome] + 3 cysteine [lysosome] + 29 glutamate [lysosome] + 17 glutamine [lysosome] + 16 glycine [lysosome] + 9 histidine [lysosome] + 20 isoleucine [lysosome] + 59 leucine [lysosome] + 26 lysine [lysosome] + 14 methionine [lysosome] + 25 phenylalanine [lysosome] + 211 Pi [lysosome] + 16 proline [lysosome] + 30 serine [lysosome] + 29 threonine [lysosome] + 3 tryptophan [lysosome] + 9 tyrosine [lysosome] + 24 valine [lysosome]
   Genes: CTSZ

7. (No5)
   pmet_HMR_5261 [lysosome] + 0.00010979 prot_P09668 [extracellular] -> 211 ADP [lysosome] + 34 alanine [lysosome] + 16 arginine [lysosome] + 19 asparagine [lysosome] + 25 aspartate [lysosome] + 3 cysteine [lysosome] + 29 glutamate [lysosome] + 17 glutamine [lysosome] + 16 glycine [lysosome] + 9 histidine [lysosome] + 20 isoleucine [lysosome] + 59 leucine [lysosome] + 26 lysine [lysosome] + 14 methionine [lysosome] + 25 phenylalanine [lysosome] + 211 Pi [lysosome] + 16 proline [lysosome] + 30 serine [lysosome] + 29 threonine [lysosome] + 3 tryptophan [lysosome] + 9 tyrosine [lysosome] + 24 valine [lysosome]
   Genes: CTSH

8. (No6)
   pmet_HMR_5261 [lysosome] + 9.4805e-07 prot_P53634 [extracellular] -> 211 ADP [lysosome] + 34 alanine [lysosome] + 16 arginine [lysosome] + 19 asparagine [lysosome] + 25 aspartate [lysosome] + 3 cysteine [lysosome] + 29 glutamate [lysosome] + 17 glutamine [lysosome] + 16 glycine [lysosome] + 9 histidine [lysosome] + 20 isoleucine [lysosome] + 59 leucine [lysosome] + 26 lysine [lysosome] + 14 methionine [lysosome] + 25 phenylalanine [lysosome] + 211 Pi [lysosome] + 16 proline [lysosome] + 30 serine [lysosome] + 29 threonine [lysosome] + 3 tryptophan [lysosome] + 9 tyrosine [lysosome] + 24 valine [lysosome]
   Genes: CTSC

9. (No7)
   pmet_HMR_5261 [lysosome] + 8.8464e-06 prot_P07339 [extracellular] -> 211 ADP [lysosome] + 34 alanine [lysosome] + 16 arginine [lysosome] + 19 asparagine [lysosome] + 25 aspartate [lysosome] + 3 cysteine [lysosome] + 29 glutamate [lysosome] + 17 glutamine [lysosome] + 16 glycine [lysosome] + 9 histidine [lysosome] + 20 isoleucine [lysosome] + 59 leucine [lysosome] + 26 lysine [lysosome] + 14 methionine [lysosome] + 25 phenylalanine [lysosome] + 211 Pi [lysosome] + 16 proline [lysosome] + 30 serine [lysosome] + 29 threonine [lysosome] + 3 tryptophan [lysosome] + 9 tyrosine [lysosome] + 24 valine [lysosome]
   Genes: CTSD

10. (No8)
   pmet_HMR_5261 [lysosome] + 5.5556e-06 prot_P07711 [extracellular] -> 211 ADP [lysosome] + 34 alanine [lysosome] + 16 arginine [lysosome] + 19 asparagine [lysosome] + 25 aspartate [lysosome] + 3 cysteine [lysosome] + 29 glutamate [lysosome] + 17 glutamine [lysosome] + 16 glycine [lysosome] + 9 histidine [lysosome] + 20 isoleucine [lysosome] + 59 leucine [lysosome] + 26 lysine [lysosome] + 14 methionine [lysosome] + 25 phenylalanine [lysosome] + 211 Pi [lysosome] + 16 proline [lysosome] + 30 serine [lysosome] + 29 threonine [lysosome] + 3 tryptophan [lysosome] + 9 tyrosine [lysosome] + 24 valine [lysosome]
   Genes: CTSL

11. (No9)
   pmet_HMR_5261 [lysosome] + 1.7806e-06 prot_O60911 [extracellular] -> 211 ADP [lysosome] + 34 alanine [lysosome] + 16 arginine [lysosome] + 19 asparagine [lysosome] + 25 aspartate [lysosome] + 3 cysteine [lysosome] + 29 glutamate [lysosome] + 17 glutamine [lysosome] + 16 glycine [lysosome] + 9 histidine [lysosome] + 20 isoleucine [lysosome] + 59 leucine [lysosome] + 26 lysine [lysosome] + 14 methionine [lysosome] + 25 phenylalanine [lysosome] + 211 Pi [lysosome] + 16 proline [lysosome] + 30 serine [lysosome] + 29 threonine [lysosome] + 3 tryptophan [lysosome] + 9 tyrosine [lysosome] + 24 valine [lysosome]
   Genes: CTSV

12. (No10)
   pmet_HMR_5261 [lysosome] + 3.0525e-06 prot_P43235 [extracellular] -> 211 ADP [lysosome] + 34 alanine [lysosome] + 16 arginine [lysosome] + 19 asparagine [lysosome] + 25 aspartate [lysosome] + 3 cysteine [lysosome] + 29 glutamate [lysosome] + 17 glutamine [lysosome] + 16 glycine [lysosome] + 9 histidine [lysosome] + 20 isoleucine [lysosome] + 59 leucine [lysosome] + 26 lysine [lysosome] + 14 methionine [lysosome] + 25 phenylalanine [lysosome] + 211 Pi [lysosome] + 16 proline [lysosome] + 30 serine [lysosome] + 29 threonine [lysosome] + 3 tryptophan [lysosome] + 9 tyrosine [lysosome] + 24 valine [lysosome]
   Genes: CTSK

13. (No11)
   pmet_HMR_5261 [lysosome] + 6.3131e-06 prot_P25774 [extracellular] -> 211 ADP [lysosome] + 34 alanine [lysosome] + 16 arginine [lysosome] + 19 asparagine [lysosome] + 25 aspartate [lysosome] + 3 cysteine [lysosome] + 29 glutamate [lysosome] + 17 glutamine [lysosome] + 16 glycine [lysosome] + 9 histidine [lysosome] + 20 isoleucine [lysosome] + 59 leucine [lysosome] + 26 lysine [lysosome] + 14 methionine [lysosome] + 25 phenylalanine [lysosome] + 211 Pi [lysosome] + 16 proline [lysosome] + 30 serine [lysosome] + 29 threonine [lysosome] + 3 tryptophan [lysosome] + 9 tyrosine [lysosome] + 24 valine [lysosome]
   Genes: CTSS

14. (No12)
   pmet_HMR_5261 [lysosome] + 7.6313e-07 prot_P07858 [extracellular] -> 211 ADP [lysosome] + 34 alanine [lysosome] + 16 arginine [lysosome] + 19 asparagine [lysosome] + 25 aspartate [lysosome] + 3 cysteine [lysosome] + 29 glutamate [lysosome] + 17 glutamine [lysosome] + 16 glycine [lysosome] + 9 histidine [lysosome] + 20 isoleucine [lysosome] + 59 leucine [lysosome] + 26 lysine [lysosome] + 14 methionine [lysosome] + 25 phenylalanine [lysosome] + 211 Pi [lysosome] + 16 proline [lysosome] + 30 serine [lysosome] + 29 threonine [lysosome] + 3 tryptophan [lysosome] + 9 tyrosine [lysosome] + 24 valine [lysosome]
   Genes: CTSB

15. (No13)
   pmet_HMR_5261 [lysosome] + 6.6677e-06 prot_O14773 [extracellular] -> 211 ADP [lysosome] + 34 alanine [lysosome] + 16 arginine [lysosome] + 19 asparagine [lysosome] + 25 aspartate [lysosome] + 3 cysteine [lysosome] + 29 glutamate [lysosome] + 17 glutamine [lysosome] + 16 glycine [lysosome] + 9 histidine [lysosome] + 20 isoleucine [lysosome] + 59 leucine [lysosome] + 26 lysine [lysosome] + 14 methionine [lysosome] + 25 phenylalanine [lysosome] + 211 Pi [lysosome] + 16 proline [lysosome] + 30 serine [lysosome] + 29 threonine [lysosome] + 3 tryptophan [lysosome] + 9 tyrosine [lysosome] + 24 valine [lysosome]
   Genes: TPP1

16. (No14)
   pmet_HMR_5261 [lysosome] + 9.5785e-05 prot_Q9UBX1 [extracellular] -> 211 ADP [lysosome] + 34 alanine [lysosome] + 16 arginine [lysosome] + 19 asparagine [lysosome] + 25 aspartate [lysosome] + 3 cysteine [lysosome] + 29 glutamate [lysosome] + 17 glutamine [lysosome] + 16 glycine [lysosome] + 9 histidine [lysosome] + 20 isoleucine [lysosome] + 59 leucine [lysosome] + 26 lysine [lysosome] + 14 methionine [lysosome] + 25 phenylalanine [lysosome] + 211 Pi [lysosome] + 16 proline [lysosome] + 30 serine [lysosome] + 29 threonine [lysosome] + 3 tryptophan [lysosome] + 9 tyrosine [lysosome] + 24 valine [lysosome]
   Genes: CTSF

17. (No15)
   pmet_HMR_5261 [lysosome] + 7.6313e-07 prot_P43234 [extracellular] -> 211 ADP [lysosome] + 34 alanine [lysosome] + 16 arginine [lysosome] + 19 asparagine [lysosome] + 25 aspartate [lysosome] + 3 cysteine [lysosome] + 29 glutamate [lysosome] + 17 glutamine [lysosome] + 16 glycine [lysosome] + 9 histidine [lysosome] + 20 isoleucine [lysosome] + 59 leucine [lysosome] + 26 lysine [lysosome] + 14 methionine [lysosome] + 25 phenylalanine [lysosome] + 211 Pi [lysosome] + 16 proline [lysosome] + 30 serine [lysosome] + 29 threonine [lysosome] + 3 tryptophan [lysosome] + 9 tyrosine [lysosome] + 24 valine [lysosome]
   Genes: CTSO

18. (arm)
   antitrypsin + 209 ATP + 209 H2O -> pmet_HMR_5263  (lysosome)
   Genes: CTSA or CTSG or LGMN or CTSZ or CTSH or CTSC or CTSD or CTSL or CTSV or CTSK or CTSS or CTSB or TPP1 or CTSF or CTSO

19. (No1)
   1.5632e-07 prot_P10619 [extracellular] + pmet_HMR_5263 [lysosome] -> 209 ADP [lysosome] + 26 alanine [lysosome] + 7 arginine [lysosome] + 19 asparagine [lysosome] + 24 aspartate [lysosome] + 3 cysteine [lysosome] + 32 glutamate [lysosome] + 18 glutamine [lysosome] + 24 glycine [lysosome] + 13 histidine [lysosome] + 20 isoleucine [lysosome] + 51 leucine [lysosome] + 34 lysine [lysosome] + 10 methionine [lysosome] + 27 phenylalanine [lysosome] + 209 Pi [lysosome] + 19 proline [lysosome] + 25 serine [lysosome] + 30 threonine [lysosome] + 3 tryptophan [lysosome] + 6 tyrosine [lysosome] + 27 valine [lysosome]
   Genes: CTSA

20. (No2)
   2.7778e-06 prot_P08311 [extracellular] + pmet_HMR_5263 [lysosome] -> 209 ADP [lysosome] + 26 alanine [lysosome] + 7 arginine [lysosome] + 19 asparagine [lysosome] + 24 aspartate [lysosome] + 3 cysteine [lysosome] + 32 glutamate [lysosome] + 18 glutamine [lysosome] + 24 glycine [lysosome] + 13 histidine [lysosome] + 20 isoleucine [lysosome] + 51 leucine [lysosome] + 34 lysine [lysosome] + 10 methionine [lysosome] + 27 phenylalanine [lysosome] + 209 Pi [lysosome] + 19 proline [lysosome] + 25 serine [lysosome] + 30 threonine [lysosome] + 3 tryptophan [lysosome] + 6 tyrosine [lysosome] + 27 valine [lysosome]
   Genes: CTSG

21. (No3)
   6.0386e-06 prot_Q99538 [extracellular] + pmet_HMR_5263 [lysosome] -> 209 ADP [lysosome] + 26 alanine [lysosome] + 7 arginine [lysosome] + 19 asparagine [lysosome] + 24 aspartate [lysosome] + 3 cysteine [lysosome] + 32 glutamate [lysosome] + 18 glutamine [lysosome] + 24 glycine [lysosome] + 13 histidine [lysosome] + 20 isoleucine [lysosome] + 51 leucine [lysosome] + 34 lysine [lysosome] + 10 methionine [lysosome] + 27 phenylalanine [lysosome] + 209 Pi [lysosome] + 19 proline [lysosome] + 25 serine [lysosome] + 30 threonine [lysosome] + 3 tryptophan [lysosome] + 6 tyrosine [lysosome] + 27 valine [lysosome]
   Genes: LGMN

22. (No4)
   4.5687e-05 prot_Q9UBR2 [extracellular] + pmet_HMR_5263 [lysosome] -> 209 ADP [lysosome] + 26 alanine [lysosome] + 7 arginine [lysosome] + 19 asparagine [lysosome] + 24 aspartate [lysosome] + 3 cysteine [lysosome] + 32 glutamate [lysosome] + 18 glutamine [lysosome] + 24 glycine [lysosome] + 13 histidine [lysosome] + 20 isoleucine [lysosome] + 51 leucine [lysosome] + 34 lysine [lysosome] + 10 methionine [lysosome] + 27 phenylalanine [lysosome] + 209 Pi [lysosome] + 19 proline [lysosome] + 25 serine [lysosome] + 30 threonine [lysosome] + 3 tryptophan [lysosome] + 6 tyrosine [lysosome] + 27 valine [lysosome]
   Genes: CTSZ

23. (No5)
   0.00010979 prot_P09668 [extracellular] + pmet_HMR_5263 [lysosome] -> 209 ADP [lysosome] + 26 alanine [lysosome] + 7 arginine [lysosome] + 19 asparagine [lysosome] + 24 aspartate [lysosome] + 3 cysteine [lysosome] + 32 glutamate [lysosome] + 18 glutamine [lysosome] + 24 glycine [lysosome] + 13 histidine [lysosome] + 20 isoleucine [lysosome] + 51 leucine [lysosome] + 34 lysine [lysosome] + 10 methionine [lysosome] + 27 phenylalanine [lysosome] + 209 Pi [lysosome] + 19 proline [lysosome] + 25 serine [lysosome] + 30 threonine [lysosome] + 3 tryptophan [lysosome] + 6 tyrosine [lysosome] + 27 valine [lysosome]
   Genes: CTSH

24. (No6)
   9.4805e-07 prot_P53634 [extracellular] + pmet_HMR_5263 [lysosome] -> 209 ADP [lysosome] + 26 alanine [lysosome] + 7 arginine [lysosome] + 19 asparagine [lysosome] + 24 aspartate [lysosome] + 3 cysteine [lysosome] + 32 glutamate [lysosome] + 18 glutamine [lysosome] + 24 glycine [lysosome] + 13 histidine [lysosome] + 20 isoleucine [lysosome] + 51 leucine [lysosome] + 34 lysine [lysosome] + 10 methionine [lysosome] + 27 phenylalanine [lysosome] + 209 Pi [lysosome] + 19 proline [lysosome] + 25 serine [lysosome] + 30 threonine [lysosome] + 3 tryptophan [lysosome] + 6 tyrosine [lysosome] + 27 valine [lysosome]
   Genes: CTSC

25. (No7)
   8.8464e-06 prot_P07339 [extracellular] + pmet_HMR_5263 [lysosome] -> 209 ADP [lysosome] + 26 alanine [lysosome] + 7 arginine [lysosome] + 19 asparagine [lysosome] + 24 aspartate [lysosome] + 3 cysteine [lysosome] + 32 glutamate [lysosome] + 18 glutamine [lysosome] + 24 glycine [lysosome] + 13 histidine [lysosome] + 20 isoleucine [lysosome] + 51 leucine [lysosome] + 34 lysine [lysosome] + 10 methionine [lysosome] + 27 phenylalanine [lysosome] + 209 Pi [lysosome] + 19 proline [lysosome] + 25 serine [lysosome] + 30 threonine [lysosome] + 3 tryptophan [lysosome] + 6 tyrosine [lysosome] + 27 valine [lysosome]
   Genes: CTSD

26. (No8)
   5.5556e-06 prot_P07711 [extracellular] + pmet_HMR_5263 [lysosome] -> 209 ADP [lysosome] + 26 alanine [lysosome] + 7 arginine [lysosome] + 19 asparagine [lysosome] + 24 aspartate [lysosome] + 3 cysteine [lysosome] + 32 glutamate [lysosome] + 18 glutamine [lysosome] + 24 glycine [lysosome] + 13 histidine [lysosome] + 20 isoleucine [lysosome] + 51 leucine [lysosome] + 34 lysine [lysosome] + 10 methionine [lysosome] + 27 phenylalanine [lysosome] + 209 Pi [lysosome] + 19 proline [lysosome] + 25 serine [lysosome] + 30 threonine [lysosome] + 3 tryptophan [lysosome] + 6 tyrosine [lysosome] + 27 valine [lysosome]
   Genes: CTSL

27. (No9)
   1.7806e-06 prot_O60911 [extracellular] + pmet_HMR_5263 [lysosome] -> 209 ADP [lysosome] + 26 alanine [lysosome] + 7 arginine [lysosome] + 19 asparagine [lysosome] + 24 aspartate [lysosome] + 3 cysteine [lysosome] + 32 glutamate [lysosome] + 18 glutamine [lysosome] + 24 glycine [lysosome] + 13 histidine [lysosome] + 20 isoleucine [lysosome] + 51 leucine [lysosome] + 34 lysine [lysosome] + 10 methionine [lysosome] + 27 phenylalanine [lysosome] + 209 Pi [lysosome] + 19 proline [lysosome] + 25 serine [lysosome] + 30 threonine [lysosome] + 3 tryptophan [lysosome] + 6 tyrosine [lysosome] + 27 valine [lysosome]
   Genes: CTSV

28. (No10)
   3.0525e-06 prot_P43235 [extracellular] + pmet_HMR_5263 [lysosome] -> 209 ADP [lysosome] + 26 alanine [lysosome] + 7 arginine [lysosome] + 19 asparagine [lysosome] + 24 aspartate [lysosome] + 3 cysteine [lysosome] + 32 glutamate [lysosome] + 18 glutamine [lysosome] + 24 glycine [lysosome] + 13 histidine [lysosome] + 20 isoleucine [lysosome] + 51 leucine [lysosome] + 34 lysine [lysosome] + 10 methionine [lysosome] + 27 phenylalanine [lysosome] + 209 Pi [lysosome] + 19 proline [lysosome] + 25 serine [lysosome] + 30 threonine [lysosome] + 3 tryptophan [lysosome] + 6 tyrosine [lysosome] + 27 valine [lysosome]
   Genes: CTSK

29. (No11)
   6.3131e-06 prot_P25774 [extracellular] + pmet_HMR_5263 [lysosome] -> 209 ADP [lysosome] + 26 alanine [lysosome] + 7 arginine [lysosome] + 19 asparagine [lysosome] + 24 aspartate [lysosome] + 3 cysteine [lysosome] + 32 glutamate [lysosome] + 18 glutamine [lysosome] + 24 glycine [lysosome] + 13 histidine [lysosome] + 20 isoleucine [lysosome] + 51 leucine [lysosome] + 34 lysine [lysosome] + 10 methionine [lysosome] + 27 phenylalanine [lysosome] + 209 Pi [lysosome] + 19 proline [lysosome] + 25 serine [lysosome] + 30 threonine [lysosome] + 3 tryptophan [lysosome] + 6 tyrosine [lysosome] + 27 valine [lysosome]
   Genes: CTSS

30. (No12)
   7.6313e-07 prot_P07858 [extracellular] + pmet_HMR_5263 [lysosome] -> 209 ADP [lysosome] + 26 alanine [lysosome] + 7 arginine [lysosome] + 19 asparagine [lysosome] + 24 aspartate [lysosome] + 3 cysteine [lysosome] + 32 glutamate [lysosome] + 18 glutamine [lysosome] + 24 glycine [lysosome] + 13 histidine [lysosome] + 20 isoleucine [lysosome] + 51 leucine [lysosome] + 34 lysine [lysosome] + 10 methionine [lysosome] + 27 phenylalanine [lysosome] + 209 Pi [lysosome] + 19 proline [lysosome] + 25 serine [lysosome] + 30 threonine [lysosome] + 3 tryptophan [lysosome] + 6 tyrosine [lysosome] + 27 valine [lysosome]
   Genes: CTSB

31. (No13)
   6.6677e-06 prot_O14773 [extracellular] + pmet_HMR_5263 [lysosome] -> 209 ADP [lysosome] + 26 alanine [lysosome] + 7 arginine [lysosome] + 19 asparagine [lysosome] + 24 aspartate [lysosome] + 3 cysteine [lysosome] + 32 glutamate [lysosome] + 18 glutamine [lysosome] + 24 glycine [lysosome] + 13 histidine [lysosome] + 20 isoleucine [lysosome] + 51 leucine [lysosome] + 34 lysine [lysosome] + 10 methionine [lysosome] + 27 phenylalanine [lysosome] + 209 Pi [lysosome] + 19 proline [lysosome] + 25 serine [lysosome] + 30 threonine [lysosome] + 3 tryptophan [lysosome] + 6 tyrosine [lysosome] + 27 valine [lysosome]
   Genes: TPP1

32. (No14)
   9.5785e-05 prot_Q9UBX1 [extracellular] + pmet_HMR_5263 [lysosome] -> 209 ADP [lysosome] + 26 alanine [lysosome] + 7 arginine [lysosome] + 19 asparagine [lysosome] + 24 aspartate [lysosome] + 3 cysteine [lysosome] + 32 glutamate [lysosome] + 18 glutamine [lysosome] + 24 glycine [lysosome] + 13 histidine [lysosome] + 20 isoleucine [lysosome] + 51 leucine [lysosome] + 34 lysine [lysosome] + 10 methionine [lysosome] + 27 phenylalanine [lysosome] + 209 Pi [lysosome] + 19 proline [lysosome] + 25 serine [lysosome] + 30 threonine [lysosome] + 3 tryptophan [lysosome] + 6 tyrosine [lysosome] + 27 valine [lysosome]
   Genes: CTSF

33. (No15)
   7.6313e-07 prot_P43234 [extracellular] + pmet_HMR_5263 [lysosome] -> 209 ADP [lysosome] + 26 alanine [lysosome] + 7 arginine [lysosome] + 19 asparagine [lysosome] + 24 aspartate [lysosome] + 3 cysteine [lysosome] + 32 glutamate [lysosome] + 18 glutamine [lysosome] + 24 glycine [lysosome] + 13 histidine [lysosome] + 20 isoleucine [lysosome] + 51 leucine [lysosome] + 34 lysine [lysosome] + 10 methionine [lysosome] + 27 phenylalanine [lysosome] + 209 Pi [lysosome] + 19 proline [lysosome] + 25 serine [lysosome] + 30 threonine [lysosome] + 3 tryptophan [lysosome] + 6 tyrosine [lysosome] + 27 valine [lysosome]
   Genes: CTSO

34. (arm)
   203 ATP + 203 H2O + haptoglobin -> pmet_HMR_5274  (lysosome)
   Genes: CTSA or CTSG or LGMN or CTSZ or CTSH or CTSC or CTSD or CTSL or CTSV or CTSK or CTSS or CTSB or TPP1 or CTSF or CTSO

35. (No1)
   1.5632e-07 prot_P10619 [extracellular] + pmet_HMR_5274 [lysosome] -> 203 ADP [lysosome] + 30 alanine [lysosome] + 9 arginine [lysosome] + 21 asparagine [lysosome] + 25 aspartate [lysosome] + 12 cysteine [lysosome] + 25 glutamate [lysosome] + 17 glutamine [lysosome] + 31 glycine [lysosome] + 13 histidine [lysosome] + 18 isoleucine [lysosome] + 31 leucine [lysosome] + 35 lysine [lysosome] + 5 methionine [lysosome] + 8 phenylalanine [lysosome] + 203 Pi [lysosome] + 21 proline [lysosome] + 18 serine [lysosome] + 22 threonine [lysosome] + 8 tryptophan [lysosome] + 21 tyrosine [lysosome] + 36 valine [lysosome]
   Genes: CTSA

36. (No2)
   2.7778e-06 prot_P08311 [extracellular] + pmet_HMR_5274 [lysosome] -> 203 ADP [lysosome] + 30 alanine [lysosome] + 9 arginine [lysosome] + 21 asparagine [lysosome] + 25 aspartate [lysosome] + 12 cysteine [lysosome] + 25 glutamate [lysosome] + 17 glutamine [lysosome] + 31 glycine [lysosome] + 13 histidine [lysosome] + 18 isoleucine [lysosome] + 31 leucine [lysosome] + 35 lysine [lysosome] + 5 methionine [lysosome] + 8 phenylalanine [lysosome] + 203 Pi [lysosome] + 21 proline [lysosome] + 18 serine [lysosome] + 22 threonine [lysosome] + 8 tryptophan [lysosome] + 21 tyrosine [lysosome] + 36 valine [lysosome]
   Genes: CTSG

37. (No3)
   6.0386e-06 prot_Q99538 [extracellular] + pmet_HMR_5274 [lysosome] -> 203 ADP [lysosome] + 30 alanine [lysosome] + 9 arginine [lysosome] + 21 asparagine [lysosome] + 25 aspartate [lysosome] + 12 cysteine [lysosome] + 25 glutamate [lysosome] + 17 glutamine [lysosome] + 31 glycine [lysosome] + 13 histidine [lysosome] + 18 isoleucine [lysosome] + 31 leucine [lysosome] + 35 lysine [lysosome] + 5 methionine [lysosome] + 8 phenylalanine [lysosome] + 203 Pi [lysosome] + 21 proline [lysosome] + 18 serine [lysosome] + 22 threonine [lysosome] + 8 tryptophan [lysosome] + 21 tyrosine [lysosome] + 36 valine [lysosome]
   Genes: LGMN

38. (No4)
   4.5687e-05 prot_Q9UBR2 [extracellular] + pmet_HMR_5274 [lysosome] -> 203 ADP [lysosome] + 30 alanine [lysosome] + 9 arginine [lysosome] + 21 asparagine [lysosome] + 25 aspartate [lysosome] + 12 cysteine [lysosome] + 25 glutamate [lysosome] + 17 glutamine [lysosome] + 31 glycine [lysosome] + 13 histidine [lysosome] + 18 isoleucine [lysosome] + 31 leucine [lysosome] + 35 lysine [lysosome] + 5 methionine [lysosome] + 8 phenylalanine [lysosome] + 203 Pi [lysosome] + 21 proline [lysosome] + 18 serine [lysosome] + 22 threonine [lysosome] + 8 tryptophan [lysosome] + 21 tyrosine [lysosome] + 36 valine [lysosome]
   Genes: CTSZ

39. (No5)
   0.00010979 prot_P09668 [extracellular] + pmet_HMR_5274 [lysosome] -> 203 ADP [lysosome] + 30 alanine [lysosome] + 9 arginine [lysosome] + 21 asparagine [lysosome] + 25 aspartate [lysosome] + 12 cysteine [lysosome] + 25 glutamate [lysosome] + 17 glutamine [lysosome] + 31 glycine [lysosome] + 13 histidine [lysosome] + 18 isoleucine [lysosome] + 31 leucine [lysosome] + 35 lysine [lysosome] + 5 methionine [lysosome] + 8 phenylalanine [lysosome] + 203 Pi [lysosome] + 21 proline [lysosome] + 18 serine [lysosome] + 22 threonine [lysosome] + 8 tryptophan [lysosome] + 21 tyrosine [lysosome] + 36 valine [lysosome]
   Genes: CTSH

40. (No6)
   9.4805e-07 prot_P53634 [extracellular] + pmet_HMR_5274 [lysosome] -> 203 ADP [lysosome] + 30 alanine [lysosome] + 9 arginine [lysosome] + 21 asparagine [lysosome] + 25 aspartate [lysosome] + 12 cysteine [lysosome] + 25 glutamate [lysosome] + 17 glutamine [lysosome] + 31 glycine [lysosome] + 13 histidine [lysosome] + 18 isoleucine [lysosome] + 31 leucine [lysosome] + 35 lysine [lysosome] + 5 methionine [lysosome] + 8 phenylalanine [lysosome] + 203 Pi [lysosome] + 21 proline [lysosome] + 18 serine [lysosome] + 22 threonine [lysosome] + 8 tryptophan [lysosome] + 21 tyrosine [lysosome] + 36 valine [lysosome]
   Genes: CTSC

41. (No7)
   8.8464e-06 prot_P07339 [extracellular] + pmet_HMR_5274 [lysosome] -> 203 ADP [lysosome] + 30 alanine [lysosome] + 9 arginine [lysosome] + 21 asparagine [lysosome] + 25 aspartate [lysosome] + 12 cysteine [lysosome] + 25 glutamate [lysosome] + 17 glutamine [lysosome] + 31 glycine [lysosome] + 13 histidine [lysosome] + 18 isoleucine [lysosome] + 31 leucine [lysosome] + 35 lysine [lysosome] + 5 methionine [lysosome] + 8 phenylalanine [lysosome] + 203 Pi [lysosome] + 21 proline [lysosome] + 18 serine [lysosome] + 22 threonine [lysosome] + 8 tryptophan [lysosome] + 21 tyrosine [lysosome] + 36 valine [lysosome]
   Genes: CTSD

42. (No8)
   5.5556e-06 prot_P07711 [extracellular] + pmet_HMR_5274 [lysosome] -> 203 ADP [lysosome] + 30 alanine [lysosome] + 9 arginine [lysosome] + 21 asparagine [lysosome] + 25 aspartate [lysosome] + 12 cysteine [lysosome] + 25 glutamate [lysosome] + 17 glutamine [lysosome] + 31 glycine [lysosome] + 13 histidine [lysosome] + 18 isoleucine [lysosome] + 31 leucine [lysosome] + 35 lysine [lysosome] + 5 methionine [lysosome] + 8 phenylalanine [lysosome] + 203 Pi [lysosome] + 21 proline [lysosome] + 18 serine [lysosome] + 22 threonine [lysosome] + 8 tryptophan [lysosome] + 21 tyrosine [lysosome] + 36 valine [lysosome]
   Genes: CTSL

Subsystem: Protein degradation